One subsystem of Sutterella_wadsworthensis_2_1_59BFAA_SEED_model (LuisSoares/MMinte), a genome-scale metabolic model of Sutterella wadsworthensis: 9 reactions and 14 genes.
The model file names no subsystems; reactions are grouped by the subsystem or pathway that their identifiers have in BiGG, VMH, KEGG or MetaCyc, so a group may be only a fragment of its pathway.

1. N,N-Dimethylformamide amidohydrolase, EC 3.5.1.56
   H2O + DMF <=> Formate + (CH3)2NH  (cytosol_0)
   Genes: fig|742823.3.peg.414 or fig|742823.3.peg.2170

2. Formate:NAD+ oxidoreductase, EC 1.17.1.9, 1.2.1.2
   NAD + Formate => NADH + CO2  (cytosol_0)
   Genes: fig|742823.3.peg.1551 or fig|742823.3.peg.1552 or fig|742823.3.peg.972 or fig|742823.3.peg.1555

3. Glycerate NAD oxidoreductase, EC 1.1.1.60
   NAD + Glycerate <=> NADH + H+ + Tartronate semialdehyde  (cytosol_0)
   Genes: fig|742823.3.peg.1763 or fig|742823.3.peg.1763

4. Glycerate NADP oxidoreductase, EC 1.1.1.60
   NADP + Glycerate <=> NADPH + H+ + Tartronate semialdehyde  (cytosol_0)
   Genes: fig|742823.3.peg.1763 or fig|742823.3.peg.1763

5. R tartrate hydro lyase oxaloacetate forming, EC 4.2.1.32
   Tartrate => H2O + Oxaloacetate  (cytosol_0)
   Genes: fig|742823.3.peg.39 or fig|742823.3.peg.40

6. rxn03440, EC 4.2.1.148
   L-erythro-3-Methylmalyl-CoA <=> H2O + Mesaconyl-CoA  (cytosol_0)
   Genes: fig|742823.3.peg.546

7. glycine synthase, EC 1.4.4.2, 1.8.1.4, 2.1.2.10
   NAD + Glycine + Tetrahydrofolate <=> NADH + CO2 + NH3 + 5-10-Methylenetetrahydrofolate  (cytosol_0)
   Genes: fig|742823.3.peg.1481 or RefSeq.742823.3.ADMG01000035.CDS.45243.45893.fwd

8. 2-Phosphoglycolate phosphohydrolase, EC 3.1.3.18
   H2O + 2-Phosphoglycolate => Phosphate + Glycolate  (cytosol_0)
   Genes: fig|742823.3.peg.807

9. hydroxypyruvate carboxy lyase glycolaldehyde forming, EC 4.1.1.40
   H+ + Hydroxypyruvate <=> CO2 + Glycolaldehyde  (cytosol_0)
   Genes: fig|742823.3.peg.1405

Genes: fig|742823.3.peg.414, fig|742823.3.peg.2170, fig|742823.3.peg.1763, fig|742823.3.peg.39, fig|742823.3.peg.40, fig|742823.3.peg.546, fig|742823.3.peg.1481, RefSeq.742823.3.ADMG01000035.CDS.45243.45893.fwd, fig|742823.3.peg.1551, fig|742823.3.peg.1552, fig|742823.3.peg.972, fig|742823.3.peg.1555, fig|742823.3.peg.807, fig|742823.3.peg.1405

Subsystem: Glyoxylate and dicarboxylate metabolism